Alanine, aspartate and glutamate metabolism in Buchnera aphidicola str. Ua (Uroleucon ambrosiae)
Subsystem of Path2Models BMID000000140627, a genome-scale metabolic model of Buchnera aphidicola str. Ua (Uroleucon ambrosiae). It holds 7 reactions and 16 genes.
The model assigns no subsystems; reactions are grouped by the KEGG pathway of their KEGG reaction, so a group may be only a fragment of its pathway. Arrows are two-way because the pipeline did not curate directions.

reaction | equation | compartment | EC | gene rule | PMID
N6-(1,2-dicarboxyethyl)AMP AMP-lyase (fumarate-forming) | AMP + fumarate(2-) ⇌ N(6)-(1,2-dicarboxylatoethyl)-AMP(4-) | intracellular | 4.3.2.2 | BUAMB_245 or MetaCyc_BU263_MONOMER | -
IMP:L-aspartate ligase (GDP-forming) | H(+) + IMP(2-) + L-aspartate(1-) + GTP ⇌ 2 H(+) + GDP(2-) + N(6)-(1,2-dicarboxylatoethyl)-AMP(4-) + phosphate | intracellular | 6.3.4.4 | BUAMB_540 or MetaCyc_BU566_MONOMER | -
hydrogen-carbonate:L-glutamine amido-ligase (ADP-forming, carbamate-phosphorylating) | H2O + 2 ATP + L-glutamine zwitterion + bicarbonate ⇌ 2 H(+) + carbamoyl phosphate(2-) + 2 ADP + L-glutamate + phosphate | intracellular | 6.3.5.5 | BUAMB_132 or BUAMB_133 or MetaCyc_BU144_MONOMER or MetaCyc_BU145_MONOMER | -
carbamoyl-phosphate:L-aspartate carbamoyltransferase | H(+) + N-carbamoyl-L-aspartate(2-) + phosphate ⇌ carbamoyl phosphate(2-) + L-aspartate(1-) | intracellular | 2.1.3.2 | MetaCyc_BU369_MONOMER or MetaCyc_BU370_MONOMER | -
L-Citrulline:L-aspartate ligase (AMP-forming) | H(+) + diphosphate(3-) + AMP + (N(omega)-L-arginino)succinate(1-) ⇌ L-citrulline zwitterion + ATP + L-aspartate(1-) | intracellular | 6.3.4.5 | BUAMB_046 or MetaCyc_BU050_MONOMER | -
L-glutamine:D-fructose-6-phosphate isomerase (deaminating) | L-glutamine zwitterion + beta-D-fructofuranose 6-phosphate(2-) ⇌ 2-ammonio-2-deoxy-D-glucopyranose 6-phosphate(1-) + L-glutamate | intracellular | 2.6.1.16 | BUAMB_026 or MetaCyc_BU026_MONOMER | -
2-(Nomega-L-arginino)succinate arginine-lyase (fumarate-forming) | L-argininium(1+) + fumarate(2-) ⇌ (N(omega)-L-arginino)succinate(1-) | intracellular | 4.3.2.1 | BUAMB_047 or MetaCyc_BU051_MONOMER | -